aromatic biogenic amine degradation (bacteria) in an organism or community that the file does not name
Subsystem of Fischerella-sp-NIES-3754 (paromita98/RECONSTRUCTION-OF-GENOME-SCALE-METABOLIC-MODEL), a genome-scale metabolic model of an organism or community that the file does not name. It holds 42 reactions and 9 genes.

reaction | equation | compartment | EC | gene rule | PMID
rxn00196_c0: 2,5-dioxopentanoate:NADP+ 5-oxidoreductase | H2O + NADP + 2,5-Dioxopentanoate <=> 2 H+ + 2-Oxoglutarate + NADPH | cytosol | 1.2.1.26 | NZ_AP017305_1_109127_107763 or NZ_AP017305_1_1502088_1500733 or NZ_AP017305_1_2874646_2876088 or NZ_AP017305_1_5547849_5546341 or NZ_AP017305_1_5583304_5581871 | -
rxn00506_c0: Acetaldehyde:NAD+ oxidoreductase | H2O + NAD + Acetaldehyde => 2 H+ + NADH + Acetate | cytosol | 1.2.1.3, 1.1.1.70 | NZ_AP017305_1_109127_107772 or NZ_AP017305_1_1502088_1500733 or NZ_AP017305_1_2874649_2876100 or NZ_AP017305_1_5547849_5546341 or NZ_AP017305_1_5583298_5581862 | -
rxn00653_c0: 3-aminopropanal:NAD+ oxidoreductase | 2 H+ + NADH + beta-Alanine <=> H2O + NAD + 3-Aminopropanal | cytosol | 1.2.1.3, 1.1.1.70 | NZ_AP017305_1_109127_107772 or NZ_AP017305_1_1502088_1500733 or NZ_AP017305_1_2874649_2876100 or NZ_AP017305_1_5547849_5546341 or NZ_AP017305_1_5583298_5581862 | -
rxn01286_c0: D-Glyceraldehyde:NAD+ oxidoreductase | H2O + NAD + D-Glyceraldehyde => 2 H+ + NADH + Glycerate | cytosol | 1.2.1.3, 1.1.1.70 | NZ_AP017305_1_109127_107772 or NZ_AP017305_1_1502088_1500733 or NZ_AP017305_1_2874649_2876100 or NZ_AP017305_1_5547849_5546341 or NZ_AP017305_1_5583304_5581871 | -
rxn01459_c0: 4-Aminobutyraldehyde:NAD+ oxidoreductase | H2O + NADP + 4-Aminobutanal => 2 H+ + NADPH + GABA | cytosol | 1.2.1.3, 1.1.1.70 | NZ_AP017305_1_109127_107772 or NZ_AP017305_1_1502088_1500733 or NZ_AP017305_1_2874649_2876100 or NZ_AP017305_1_5547849_5546341 or NZ_AP017305_1_5583304_5581871 | -
rxn01564_c0: Tryptamine:oxygen oxidoreductase(deaminating)(flavin-containing) | H2O + O2 + Tryptamine => H2O2 + NH3 + Indoleacetaldehyde | cytosol | 1.4.3.4, 1.4.3.9 | - | -
rxn01937_c0: Indole-3-acetaldehyde:NAD+ oxidoreductase | H2O + NAD + Indoleacetaldehyde <=> 2 H+ + NADH + Indoleacetate | cytosol | 1.2.1.3, 1.1.1.70 | NZ_AP017305_1_109127_107772 or NZ_AP017305_1_1502088_1500733 or NZ_AP017305_1_2874649_2876100 or NZ_AP017305_1_5547849_5546341 or NZ_AP017305_1_5583304_5581871 | -
rxn01715_c0: Tyramine:oxygen oxidoreductase(deaminating)(flavin-containing) | H2O + O2 + Tyramine => H2O2 + NH3 + 4-Hydroxyphenylacetaldehyde | cytosol | 1.4.3.4, 1.4.3.9 | - | -
rxn01943_c0: 4-Hydroxyphenylacetaldehyde:NAD+ oxidoreductase | H2O + NAD + 4-Hydroxyphenylacetaldehyde <=> 2 H+ + NADH + 4-Hydroxyphenylacetate | cytosol | 1.2.1.53 | NZ_AP017305_1_109127_107763 or NZ_AP017305_1_5583292_5581853 | -
rxn01833_c0: Aminoacetone:oxygen oxidoreductase(deaminating)(flavin-containing) | H2O + O2 + Aminoacetone => H2O2 + NH3 + 2-Oxopropanal | cytosol | 1.4.3.4, 1.4.3.9 | - | -
rxn01836_c0: 4-[(1R)-2-Amino-1-hydroxyethyl]-1,2-benzenediol:oxygen oxidoreductase(deaminating)(flavin-containing) | H2O + O2 + Arterenol => H2O2 + NH3 + 3,4-Dihydroxymandelaldehyde | cytosol | 1.4.3.4, 1.4.3.9 | - | -
rxn03335_c0: 3,4-Dihydroxymandelaldehyde:NAD+ oxidoreductase | H2O + NAD + 3,4-Dihydroxymandelaldehyde <=> 2 H+ + NADH + Dihydroxymandelic acid | cytosol | 1.2.1.3, 1.1.1.70 | NZ_AP017305_1_109127_107772 or NZ_AP017305_1_1502088_1500733 or NZ_AP017305_1_2874649_2876100 or NZ_AP017305_1_5547849_5546341 or NZ_AP017305_1_5583298_5581862 | -
rxn01851_c0: 4-aminobutanal:NAD+ 1-oxidoreductase | H2O + NAD + 4-Aminobutanal => 2 H+ + NADH + GABA | cytosol | 1.2.1.3, 1.1.1.70 | NZ_AP017305_1_109127_107772 or NZ_AP017305_1_1502088_1500733 or NZ_AP017305_1_2874649_2876100 or NZ_AP017305_1_5547849_5546341 or NZ_AP017305_1_5583304_5581871 | -
rxn01903_c0: Phenethylamine:oxygen oxidoreductase (deaminating) | H2O + O2 + Phenethylamine => H2O2 + NH3 + alpha-Tolualdehyde | cytosol | 1.4.3.4, 1.4.3.9 | - | -
rxn02081_c0: 5-Hydroxytryptamine:oxygen oxidoreductase(deaminating)(flavin-containing) | H2O + O2 + Serotonin => H2O2 + NH3 + 5-Hydroxyindoleacetaldehyde | cytosol | 1.4.3.4, 1.4.3.9 | - | -
rxn03354_c0: 5-Hydroxyindoleacetaldehyde:NAD+ oxidoreductase | H2O + NAD + 5-Hydroxyindoleacetaldehyde <=> 2 H+ + NADH + 5-Hydroxyindoleacetate | cytosol | 1.2.1.3, 1.1.1.70 | NZ_AP017305_1_109127_107772 or NZ_AP017305_1_1502088_1500733 or NZ_AP017305_1_2874649_2876100 or NZ_AP017305_1_5547849_5546341 or NZ_AP017305_1_5583304_5581871 | -
rxn02087_c0: 4-[(1R)-1-Hydroxy-2-(methylamino)ethyl]-1,2-benzenediol:oxygen oxidoreductase(deaminating)(flavin-containing) | H2O + O2 + L-Adrenaline => H2O2 + 3,4-Dihydroxymandelaldehyde + Methanamine | cytosol | 1.4.3.4, 1.4.3.9 | - | -
rxn02106_c0: 2-Propyn-1-al:NAD+ oxidoreductase | H2O + NAD + 2-Propyn-1-al <=> 2 H+ + NADH + Propynoate | cytosol | 1.2.1.3, 1.1.1.70 | NZ_AP017305_1_109127_107772 or NZ_AP017305_1_1502088_1500733 or NZ_AP017305_1_2874649_2876100 or NZ_AP017305_1_5547849_5546341 or NZ_AP017305_1_5583304_5581871 | -
rxn02122_c0: D-Glucuronolactone:NAD+ oxidoreductase | 2 H2O + NAD + Glucurone => 3 H+ + NADH + D-Glucarate | cytosol | 1.2.1.3, 1.1.1.70 | NZ_AP017305_1_109127_107772 or NZ_AP017305_1_1502088_1500733 or NZ_AP017305_1_2874649_2876100 or NZ_AP017305_1_5547849_5546341 or NZ_AP017305_1_5583304_5581871 | -
rxn02350_c0: 4-Trimethylammoniobutanal:NAD+ 1-oxidoreductase | H2O + NAD + 4-Trimethylammoniobutanal <=> 2 H+ + NADH + gamma-butyrobetaine | cytosol | 1.2.1.3, 1.1.1.70 | NZ_AP017305_1_109127_107763 or NZ_AP017305_1_1502088_1500733 or NZ_AP017305_1_2874649_2876100 or NZ_AP017305_1_5547849_5546341 or NZ_AP017305_1_5583298_5581862 | -
rxn02729_c0: (S)-Methylmalonate semialdehyde:NAD+ oxidoreductase | H2O + NAD + 3-Oxo-2-methylpropanoate <=> 2 H+ + NADH + Methylmalonate | cytosol | 1.2.1.3, 1.1.1.70 | NZ_AP017305_1_109127_107772 or NZ_AP017305_1_1502088_1500733 or NZ_AP017305_1_2874649_2876100 or NZ_AP017305_1_5547849_5546341 or NZ_AP017305_1_5583304_5581871 | -
rxn02826_c0: N-Acetylputrescine:oxygen oxidoreductase(deaminating)(flavin-containing) | H2O + O2 + N-Acetylputrescine => H2O2 + NH3 + N4-Acetylaminobutanal | cytosol | 1.4.3.4, 1.4.3.9 | - | -
rxn03423_c0: N4-Acetylaminobutanal:NAD+ oxidoreductase | H2O + NAD + N4-Acetylaminobutanal <=> 2 H+ + NADH + 4-Acetamidobutanoate | cytosol | 1.2.1.3, 1.1.1.70 | NZ_AP017305_1_109127_107772 or NZ_AP017305_1_1502088_1500733 or NZ_AP017305_1_2874649_2876100 or NZ_AP017305_1_5547849_5546341 or NZ_AP017305_1_5583304_5581871 | -
rxn02853_c0: Imidazole acetaldehyde:NAD+ oxidoreductase | H2O + NAD + Imidazole acetaldehyde <=> 2 H+ + NADH + 4-Imidazoleacetate | cytosol | 1.2.1.3, 1.1.1.70 | NZ_AP017305_1_109127_107772 or NZ_AP017305_1_1502088_1500733 or NZ_AP017305_1_2874649_2876100 or NZ_AP017305_1_5547849_5546341 or NZ_AP017305_1_5583304_5581871 | -
rxn02993_c0: 4-(2-Aminoethyl)-1,2-benzenediol:oxygen oxidoreductase(deaminating)(flavin-containing) | H2O + O2 + Dopamine => H2O2 + NH3 + Protocatechuatealdehyde | cytosol | 1.4.3.4, 1.4.3.9 | - | -
rxn02364_c0: 3,4-Dihydroxyphenylacetaldehyde:NAD+ oxidoreductase | H2O + NAD + Protocatechuatealdehyde <=> 2 H+ + NADH + Homoprotocatechuate | cytosol | 1.2.1.3, 1.1.1.70 | NZ_AP017305_1_109127_107772 or NZ_AP017305_1_1502088_1500733 or NZ_AP017305_1_2874649_2876100 or NZ_AP017305_1_5547849_5546341 or NZ_AP017305_1_5583292_5581853 | -
rxn03106_c0: 3alpha,7alpha-Dihydroxy-5beta-cholestan-26-al:NAD+ oxidoreductase | H2O + NAD + 3alpha,7alpha-Dihydroxy-5beta-cholestan-26-al <=> 2 H+ + NADH + 3alpha,7alpha-Dihydroxy-5beta-cholestanate | cytosol | 1.2.1.3, 1.1.1.70 | NZ_AP017305_1_109127_107772 or NZ_AP017305_1_1502088_1500733 or NZ_AP017305_1_2874649_2876100 or NZ_AP017305_1_5547849_5546341 or NZ_AP017305_1_5583304_5581871 | -
rxn03195_c0: N-Methylhistamine:oxygen oxidoreductase (deaminating) (copper-containing) | H2O + O2 + 3-Methylhistamine => H2O2 + NH3 + Methylimidazoleacetaldehyde | cytosol | 1.4.3.4, 1.4.3.9 | - | -
rxn03342_c0: 3-Methoxytyramine:oxygen oxidoreductase (deaminating) (copper-containing) | H2O + O2 + 3-Methoxytyramine => H2O2 + NH3 + 3-Methoxy-4-hydroxyphenylacetaldehyde | cytosol | 1.4.3.4, 1.4.3.9 | - | -
rxn03345_c0: L-Normetanephrine:oxygen oxidoreductase (deaminating) (copper-containing) | H2O + O2 + L-Normetanephrine => H2O2 + NH3 + 3-Methoxy-4-hydroxyphenylglycolaldehyde | cytosol | 1.4.3.4, 1.4.3.9 | - | -
rxn03343_c0: 3-Methoxy-4-hydroxyphenylglycolaldehyde:NAD+ oxidoreductase | H2O + NAD + 3-Methoxy-4-hydroxyphenylglycolaldehyde <=> 2 H+ + NADH + Vanillylmandelic acid | cytosol | 1.2.1.3, 1.1.1.70 | NZ_AP017305_1_109127_107772 or NZ_AP017305_1_1502088_1500733 or NZ_AP017305_1_2874649_2876100 or NZ_AP017305_1_5547849_5546341 or NZ_AP017305_1_5583298_5581862 | -
rxn03346_c0: L-Metanephrine:oxygen oxidoreductase (deaminating) (flavin-containing) | H2O + O2 + L-Metanephrine => H2O2 + Methanamine + 3-Methoxy-4-hydroxyphenylglycolaldehyde | cytosol | 1.4.3.4, 1.4.3.9 | - | -
rxn03358_c0: 3-Hydroxykynurenamine:oxygen oxidoreductase(deaminating)(flavin-containing) | O2 + 3-Hydroxykynurenamine => H2O2 + NH3 + Quinoline-4,8-diol | cytosol | 1.4.3.4, 1.4.3.9 | - | -
rxn03359_c0: 5-Hydroxykynurenamine:oxygen oxidoreductase(deaminating)(flavin-containing) | O2 + 5-Hydroxykynurenamine => H2O2 + NH3 + Quinoline-4,6-diol | cytosol | 1.4.3.4, 1.4.3.9 | - | -
rxn03598_c0: Chloroacetaldehyde:NAD+ oxidoreductase | H2O + NAD + 2-Chloroethanal <=> 2 H+ + NADH + Chloroacetic acid | cytosol | 1.2.1.3, 1.1.1.70 | NZ_AP017305_1_109127_107772 or NZ_AP017305_1_1502088_1500733 or NZ_AP017305_1_2874649_2876100 or NZ_AP017305_1_5547849_5546341 or NZ_AP017305_1_5583304_5581871 | -
rxn04234_c0: Aldehyde:NAD+ oxidoreductase | H2O + NAD + Perillaldehyde <=> 2 H+ + NADH + Perillic acid | cytosol | 1.2.1.3, 1.1.1.70 | NZ_AP017305_1_109127_107772 or NZ_AP017305_1_1502088_1500733 or NZ_AP017305_1_2874649_2876100 or NZ_AP017305_1_5547849_5546341 or NZ_AP017305_1_5583304_5581871 | -
rxn09975_c0: 1-octanal dehydrogenase (NAD+) | H2O + NAD + octanal <=> 2 H+ + NADH + octanoate | cytosol | 1.2.1.3, 1.1.1.70 | NZ_AP017305_1_109127_107772 or NZ_AP017305_1_1502088_1500733 or NZ_AP017305_1_2874649_2876100 or NZ_AP017305_1_5547849_5546341 or NZ_AP017305_1_5583304_5581871 | -
rxn19124_c0: fatty aldehyde dehydrogenase | H2O + NAD + 1-Octanal <=> 2 H+ + NADH + octanoate | cytosol | 1.2.1.3, 1.1.1.70 | NZ_AP017305_1_109127_107772 or NZ_AP017305_1_1502088_1500733 or NZ_AP017305_1_2874649_2876100 or NZ_AP017305_1_5547849_5546341 or NZ_AP017305_1_5583304_5581871 | -
rxn11875_c0: didemethylcitalopram:oxygen oxidoreductase(deaminating)(flavin-containing) | H2O + O2 + Didemethylcitalopram => H2O2 + NH3 + Citalopram aldehyde | cytosol | 1.4.3.4, 1.4.3.9 | - | -
rxn12038_c0: Citalopram:oxygen oxidoreductase(deaminating)(flavin-containing) | H2O + O2 + Citalopram => H2O2 + Citalopram aldehyde + (CH3)2NH | cytosol | 1.4.3.4, 1.4.3.9 | - | -
rxn12039_c0: Demethylcitalopram:oxygen oxidoreductase(deaminating)(flavin-containing) | H2O + O2 + Demethylcitalopram => H2O2 + Methanamine + Citalopram aldehyde | cytosol | 1.4.3.4, 1.4.3.9 | - | -
rxn33160_c0: 3-Butyn-1-al:NAD+ oxidoreductase | H2O + NAD + 3-Butyn-1-al <=> 2 H+ + NADH + 3-Butynoate | cytosol | 1.2.1.3, 1.1.1.70 | NZ_AP017305_1_109127_107772 or NZ_AP017305_1_1502088_1500733 or NZ_AP017305_1_2874649_2876100 or NZ_AP017305_1_5547849_5546341 or NZ_AP017305_1_5583304_5581871 | -

Genes: NZ_AP017305_1_109127_107763, NZ_AP017305_1_1502088_1500733, NZ_AP017305_1_2874646_2876088, NZ_AP017305_1_5547849_5546341, NZ_AP017305_1_5583304_5581871, NZ_AP017305_1_109127_107772, NZ_AP017305_1_2874649_2876100, NZ_AP017305_1_5583298_5581862, NZ_AP017305_1_5583292_5581853